Pathway: Biosynthesis of secondary metabolites - Paenibacillus mucilaginosus 3016 (part 3 of 3)
KEGG pathway pmq01110
Organism: Paenibacillus mucilaginosus 3016 (Prokaryotes > Bacteria > Bacilli > Paenibacillus)
Derived from the reference map by orthology, which does not show that the pathway is active here.

Further reactions
* Phosphatidyl-N-methylethanolamine <=> Phosphatidyl-N-dimethylethanolamine. S-Adenosyl-L-methionine + Phosphatidyl-N-methylethanolamine <=> S-Adenosyl-L-homocysteine + Phosphatidyl-N-dimethylethanolamine (R03424, EC 2.1.1.71). Catalysed by phosphatidylethanolamine/phosphatidyl-N-methylethanolamine N-methyltransferase: PM3016_6128.
* Phosphatidyl-N-dimethylethanolamine <=> Phosphatidylcholine. S-Adenosyl-L-methionine + Phosphatidyl-N-dimethylethanolamine <=> S-Adenosyl-L-homocysteine + Phosphatidylcholine (R01320, EC 2.1.1.71). Catalysed by phosphatidylethanolamine/phosphatidyl-N-methylethanolamine N-methyltransferase: PM3016_6128.
* ADP <=> ATP. ATP + NDP <=> ADP + Nucleoside triphosphate (R00331, EC 2.7.4.6). Catalysed by nucleoside-diphosphate kinase: PM3016_2820, PM3016_3027.
* L-Ornithine <=> L-Glutamate 5-semialdehyde. L-Ornithine + 2-Oxoglutarate <=> L-Glutamate 5-semialdehyde + L-Glutamate (R00667, EC 2.6.1.13). Catalysed by ornithine--oxo-acid transaminase: PM3016_5858.
* L-Glutamate 5-semialdehyde <=> L-Glutamyl 5-phosphate. L-Glutamate 5-semialdehyde + Orthophosphate + NADP+ <=> L-Glutamyl 5-phosphate + NADPH + H+ (R03313, EC 1.2.1.41). Catalysed by glutamate-5-semialdehyde dehydrogenase: PM3016_5394.
* N-Acetyl-L-glutamate 5-semialdehyde <=> N-Acetyl-L-glutamate 5-phosphate. N-Acetyl-L-glutamate 5-semialdehyde + Orthophosphate + NADP+ <=> N-Acetyl-L-glutamate 5-phosphate + NADPH + H+ (R03443, EC 1.2.1.38). Catalysed by N-acetyl-gamma-glutamyl-phosphate reductase: PM3016_117.
* S-Adenosylmethioninamine + Putrescine <=> Spermidine. S-Adenosylmethioninamine + Putrescine <=> 5'-Methylthioadenosine + Spermidine (R01920, EC 2.5.1.16). Catalysed by spermidine synthase: PM3016_2555, PM3016_7191.
* sn-Glycerol 3-phosphate <=> Glycerone phosphate. sn-Glycerol 3-phosphate + NAD+ <=> Glycerone phosphate + NADH + H+ (R00842, EC 1.1.1.94). Catalysed by glycerol-3-phosphate dehydrogenase (NAD(P)+): PM3016_3011.
* sn-Glycerol 3-phosphate <=> Glycerone phosphate. sn-Glycerol 3-phosphate + NADP+ <=> Glycerone phosphate + NADPH + H+ (R00844, EC 1.1.1.94). Catalysed by glycerol-3-phosphate dehydrogenase (NAD(P)+): PM3016_3011.
* sn-Glycerol 3-phosphate <=> Glycerone phosphate. sn-Glycerol 3-phosphate + FAD <=> Glycerone phosphate + FADH2 (R00848, EC 1.1.5.3). Catalysed by glycerol-3-phosphate dehydrogenase: PM3016_7356.
* sn-Glycerol 3-phosphate <=> 1-Acyl-sn-glycerol 3-phosphate. Acyl phosphate + sn-Glycerol 3-phosphate <=> 1-Acyl-sn-glycerol 3-phosphate + Orthophosphate (R12241, EC 2.3.1.275). Catalysed by acyl phosphate:glycerol-3-phosphate acyltransferase: PM3016_3010.
* D-Ribulose 5-phosphate <=> D-Xylulose 5-phosphate (R01529, EC 5.1.3.1). Catalysed by ribulose-phosphate 3-epimerase: PM3016_5239.
* 2-Polyprenyl-6-methoxy-1,4-benzoquinone <=> 2-Polyprenyl-3-methyl-6-methoxy-1,4-benzoquinone. 2-Polyprenyl-6-methoxy-1,4-benzoquinone + S-Adenosyl-L-methionine <=> 2-Polyprenyl-3-methyl-6-methoxy-1,4-benzoquinone + S-Adenosyl-L-homocysteine (R08774). Catalysed by demethylmenaquinone methyltransferase / 2-methoxy-6-polyprenyl-1,4-benzoquinol methylase: PM3016_3023.
* D-Fructose 6-phosphate <=> D-Fructose 1,6-bisphosphate. ATP + D-Fructose 6-phosphate <=> ADP + D-Fructose 1,6-bisphosphate (R00756, EC 2.7.1.11). Catalysed by 6-phosphofructokinase 1: PM3016_1902.
* D-Fructose 1,6-bisphosphate <=> Glycerone phosphate + D-Glyceraldehyde 3-phosphate (R01068, EC 4.1.2.13). Catalysed by fructose-bisphosphate aldolase, class II: PM3016_5731, PM3016_7181.
* D-Glyceraldehyde 3-phosphate <=> Glycerone phosphate (R01015, EC 5.3.1.1). Catalysed by triosephosphate isomerase (TIM): PM3016_199.
* D-Glyceraldehyde 3-phosphate <=> 3-Phospho-D-glyceroyl phosphate. D-Glyceraldehyde 3-phosphate + Orthophosphate + NAD+ <=> 3-Phospho-D-glyceroyl phosphate + NADH + H+ (R01061, EC 1.2.1.12, 1.2.1.59). Catalysed by glyceraldehyde 3-phosphate dehydrogenase (phosphorylating): PM3016_197, PM3016_2321; glyceraldehyde-3-phosphate dehydrogenase (NAD(P)+) (phosphorylating): PM3016_2702.
* D-Glyceraldehyde 3-phosphate <=> 3-Phospho-D-glyceroyl phosphate. D-Glyceraldehyde 3-phosphate + Orthophosphate + NADP+ <=> 3-Phospho-D-glyceroyl phosphate + NADPH + H+ (R01063, EC 1.2.1.59). Catalysed by glyceraldehyde-3-phosphate dehydrogenase (NAD(P)+) (phosphorylating): PM3016_2702.
* D-Glyceraldehyde 3-phosphate + D-Fructose 6-phosphate <=> D-Erythrose 4-phosphate + D-Xylulose 5-phosphate. D-Fructose 6-phosphate + D-Glyceraldehyde 3-phosphate <=> D-Erythrose 4-phosphate + D-Xylulose 5-phosphate (R01067, EC 2.2.1.1). Catalysed by transketolase: PM3016_2230, PM3016_2231, PM3016_3347, PM3016_3348, PM3016_4191, PM3016_4192, PM3016_4335, PM3016_4336, PM3016_5684, PM3016_579.
* D-Glyceraldehyde 3-phosphate + Sedoheptulose 7-phosphate <=> D-Xylulose 5-phosphate + D-Ribose 5-phosphate. Sedoheptulose 7-phosphate + D-Glyceraldehyde 3-phosphate <=> D-Ribose 5-phosphate + D-Xylulose 5-phosphate (R01641, EC 2.2.1.1). Catalysed by transketolase: PM3016_2230, PM3016_2231, PM3016_3347, PM3016_3348, PM3016_4191, PM3016_4192, PM3016_4335, PM3016_4336, PM3016_5684, PM3016_579.
* D-Ribose 5-phosphate <=> 5-Phospho-alpha-D-ribose 1-diphosphate. ATP + D-Ribose 5-phosphate <=> AMP + 5-Phospho-alpha-D-ribose 1-diphosphate (R01049, EC 2.7.6.1). Catalysed by ribose-phosphate pyrophosphokinase: PM3016_184, PM3016_4437.
* D-Ribose 5-phosphate <=> D-Ribulose 5-phosphate (R01056, EC 5.3.1.6). Catalysed by ribose 5-phosphate isomerase A: PM3016_3602; ribose 5-phosphate isomerase B: PM3016_39.
* D-Glyceraldehyde 3-phosphate + Sedoheptulose 7-phosphate <=> D-Erythrose 4-phosphate + D-Fructose 6-phosphate. Sedoheptulose 7-phosphate + D-Glyceraldehyde 3-phosphate <=> D-Erythrose 4-phosphate + D-Fructose 6-phosphate (R08575, EC 2.2.1.2). Catalysed by transaldolase: PM3016_1917, PM3016_5683.
* D-Fructose 6-phosphate <=> D-Fructose 1,6-bisphosphate. D-Fructose 1,6-bisphosphate + H2O <=> D-Fructose 6-phosphate + Orthophosphate (R00762, EC 3.1.3.11). Catalysed by fructose-1,6-bisphosphatase II: PM3016_931.
* L-2-Aminoadipate <=> 2-Oxoadipate. L-2-Aminoadipate + 2-Oxoglutarate <=> 2-Oxoadipate + L-Glutamate (R01939, EC 2.6.1.39). Catalysed by 2-aminoadipate transaminase: PM3016_650.
* 2-Oxoadipate <=> Glutaryl-CoA. 2-Oxoadipate + CoA + NAD+ <=> Glutaryl-CoA + CO2 + NADH + H+ (R01933, EC 1.2.1.-). Catalysed by dihydrolipoyl dehydrogenase: PM3016_2937, PM3016_5959.
* Deacetylcephalosporin C <=> Cephalosporin C. Cephalosporin C + H2O <=> Deacetylcephalosporin C + Acetate (R03062, EC 3.1.1.41). Catalysed by cephalosporin-C deacetylase: PM3016_2413, PM3016_5657, PM3016_6264.
* Indole <=> L-Tryptophan. L-Serine + Indole <=> L-Tryptophan + H2O (R00674, EC 4.2.1.20). Catalysed by tryptophan synthase alpha chain: PM3016_3039.
* S-Adenosyl-L-methionine <=> S-Adenosylmethioninamine. S-Adenosyl-L-methionine + H+ <=> S-Adenosylmethioninamine + CO2 (R00178, EC 4.1.1.50). Catalysed by S-adenosylmethionine decarboxylase: PM3016_4743, PM3016_6086.
* 2,3,4,5-Tetrahydrodipicolinate <=> N-Acetyl-L-2-amino-6-oxopimelate. 2,3,4,5-Tetrahydrodipicolinate + Acetyl-CoA + H2O <=> N-Acetyl-L-2-amino-6-oxopimelate + CoA (R04364, EC 2.3.1.89). Catalysed by tetrahydrodipicolinate N-acetyltransferase: PM3016_5483.
* L-Arginine <=> Urea + L-Ornithine. L-Arginine + H2O <=> L-Ornithine + Urea (R00551, EC 3.5.3.1). Catalysed by arginase: PM3016_5340, PM3016_5850, PM3016_5851.
* Urea <=> Urea-1-carboxylate. ATP + Urea + HCO3- <=> ADP + Orthophosphate + Urea-1-carboxylate (R00774, EC 6.3.4.6). Catalysed by urea/guanidine carboxylase: PM3016_743.
* L-Arginine <=> Agmatine. L-Arginine <=> Agmatine + CO2 (R00566, EC 4.1.1.19). Catalysed by arginine decarboxylase: PM3016_5333.
* Agmatine <=> Putrescine. Agmatine + H2O <=> Putrescine + Urea (R01157, EC 3.5.3.11). Catalysed by agmatinase: PM3016_7005, PM3016_7190.
* Prephenate <=> 3-(4-Hydroxyphenyl)pyruvate. Prephenate + NAD+ <=> 3-(4-Hydroxyphenyl)pyruvate + CO2 + NADH + H+ (R01728, EC 1.3.1.12). Catalysed by prephenate dehydrogenase: PM3016_3041.
* Isocitrate <=> Oxalosuccinate. Isocitrate + NADP+ <=> Oxalosuccinate + NADPH + H+ (R01899, EC 1.1.1.42). Catalysed by isocitrate dehydrogenase: PM3016_1601.
* Oxalosuccinate <=> 2-Oxoglutarate. Oxalosuccinate <=> 2-Oxoglutarate + CO2 (R00268, EC 1.1.1.42). Catalysed by isocitrate dehydrogenase: PM3016_1601.
* (S)-Malate <=> Oxaloacetate. (S)-Malate + Quinone <=> Oxaloacetate + Hydroquinone (R00361, EC 1.1.5.4). Catalysed by malate dehydrogenase (quinone): PM3016_2386.
* (S)-Malate <=> Fumarate. (S)-Malate <=> Fumarate + H2O (R01082, EC 4.2.1.2). Catalysed by fumarate hydratase, class I: PM3016_1607; fumarate hydratase, class II: PM3016_3269.
* D-Glucose 1-phosphate <=> alpha-D-Glucose 6-phosphate (R00959, EC 5.4.2.2). Catalysed by phosphoglucomutase: PM3016_78.
* alpha-D-Glucose 6-phosphate <=> beta-D-Glucose 6-phosphate (R02739, EC 5.3.1.9). Catalysed by glucose-6-phosphate isomerase: PM3016_582.
* beta-D-Glucose 6-phosphate <=> D-Glucono-1,5-lactone 6-phosphate. beta-D-Glucose 6-phosphate + NADP+ <=> D-Glucono-1,5-lactone 6-phosphate + NADPH + H+ (R02736, EC 1.1.1.363, 1.1.1.49). Catalysed by glucose-6-phosphate 1-dehydrogenase: PM3016_965.
* D-Glucono-1,5-lactone 6-phosphate <=> 6-Phospho-D-gluconate. D-Glucono-1,5-lactone 6-phosphate + H2O <=> 6-Phospho-D-gluconate (R02035, EC 3.1.1.31). Catalysed by 6-phosphogluconolactonase: PM3016_519, PM3016_6746.
* 6-Phospho-D-gluconate <=> D-Ribulose 5-phosphate. 6-Phospho-D-gluconate + NADP+ <=> D-Ribulose 5-phosphate + CO2 + NADPH + H+ (R01528, EC 1.1.1.44). Catalysed by 6-phosphogluconate dehydrogenase: PM3016_5312, PM3016_714.
* 6-Phospho-D-gluconate <=> D-Ribulose 5-phosphate. 6-Phospho-D-gluconate + NAD+ <=> D-Ribulose 5-phosphate + CO2 + NADH + H+ (R10221, EC 1.1.1.343). Catalysed by 6-phosphogluconate dehydrogenase: PM3016_5312, PM3016_714.
* beta-D-Glucose 6-phosphate <=> D-Glucono-1,5-lactone 6-phosphate. beta-D-Glucose 6-phosphate + NAD+ <=> D-Glucono-1,5-lactone 6-phosphate + NADH + H+ (R10907, EC 1.1.1.363). Catalysed by glucose-6-phosphate 1-dehydrogenase: PM3016_965.
* alpha-D-Glucose 6-phosphate <=> beta-D-Fructose 6-phosphate (R02740, EC 5.3.1.9). Catalysed by glucose-6-phosphate isomerase: PM3016_582.
* alpha-D-Glucose 6-phosphate <=> D-Fructose 6-phosphate (R13199, EC 5.3.1.9). Catalysed by glucose-6-phosphate isomerase: PM3016_582.
* D-Glucose 1-phosphate <=> D-Glucose 6-phosphate (R08639, EC 5.4.2.2). Catalysed by phosphoglucomutase: PM3016_78.
* D-Glucose 6-phosphate <=> D-Glucose. ATP + D-Glucose <=> ADP + D-Glucose 6-phosphate (R00299, EC 2.7.1.2). Catalysed by glucokinase: PM3016_1814, PM3016_188, PM3016_5834.
* D-Gluconic acid <=> 6-Phospho-D-gluconate. ATP + D-Gluconic acid <=> ADP + 6-Phospho-D-gluconate (R01737, EC 2.7.1.12). Catalysed by gluconokinase: PM3016_5314, PM3016_715.
* D-Glucose 6-phosphate <=> D-Fructose 6-phosphate (R00771, EC 5.3.1.9). Catalysed by glucose-6-phosphate isomerase: PM3016_582.
* 1D-myo-Inositol 3-phosphate <=> myo-Inositol. 1D-myo-Inositol 3-phosphate + H2O <=> myo-Inositol + Orthophosphate (R01187, EC 3.1.3.25). Catalysed by myo-inositol-1(or 4)-monophosphatase: PM3016_2243, PM3016_2862, PM3016_497.
* myo-Inositol <=> 2,4,6/3,5-Pentahydroxycyclohexanone. myo-Inositol + NAD+ <=> 2,4,6/3,5-Pentahydroxycyclohexanone + NADH + H+ (R01183, EC 1.1.1.18). Catalysed by myo-inositol 2-dehydrogenase / D-chiro-inositol 1-dehydrogenase: PM3016_2228, PM3016_5730.
* Starch <=> D-Glucose 1-phosphate. Starch + Orthophosphate <=> Amylose + D-Glucose 1-phosphate (R02111, EC 2.4.1.1). Catalysed by glycogen phosphorylase: PM3016_1033; pullulanase: PM3016_6794.
* Starch <=> Maltose + Dextrin. Starch <=> Dextrin + Maltose (R02112, EC 3.2.1.1, 3.2.1.133, 3.2.1.2). Catalysed by alpha-amylase: PM3016_1758; beta-amylase: PM3016_1762; cyclomaltodextrinase / maltogenic alpha-amylase / neopullulanase: PM3016_2878, PM3016_3890, PM3016_7024.
* Maltodextrin <=> Maltose. Maltodextrin + H2O <=> Maltose (R11262, EC 3.2.1.1, 3.2.1.133, 3.2.1.2). Catalysed by alpha-amylase: PM3016_1758; beta-amylase: PM3016_1762; cyclomaltodextrinase / maltogenic alpha-amylase / neopullulanase: PM3016_2878, PM3016_3890, PM3016_7024.
* L-Homoserine <=> O-Succinyl-L-homoserine. Succinyl-CoA + L-Homoserine <=> CoA + O-Succinyl-L-homoserine (R01777, EC 2.3.1.46). Catalysed by homoserine O-acetyltransferase/O-succinyltransferase: PM3016_1525; homoserine O-succinyltransferase/O-acetyltransferase: PM3016_6388.
* O-Succinyl-L-homoserine <=> Succinate + L-Cystathionine. O-Succinyl-L-homoserine + L-Cysteine <=> L-Cystathionine + Succinate (R03260, EC 2.5.1.48). Catalysed by cystathionine gamma-synthase: PM3016_6387.
* Succinate <=> Succinyl-CoA. ATP + Succinate + CoA <=> ADP + Orthophosphate + Succinyl-CoA (R00405, EC 6.2.1.5). Catalysed by succinyl-CoA synthetase alpha subunit: PM3016_5172; succinyl-CoA synthetase beta subunit: PM3016_5173.
* Succinate <=> Fumarate. Quinone + Succinate <=> Hydroquinone + Fumarate (R02164, EC 1.3.5.1). Catalysed by succinate dehydrogenase flavoprotein subunit: PM3016_1153; succinate dehydrogenase iron-sulfur subunit: PM3016_1154; succinate dehydrogenase cytochrome b subunit: PM3016_1152.
* Penicillin <=> 6-Aminopenicillanate. Penicillin + H2O <=> Carboxylate + 6-Aminopenicillanate (R02170, EC 3.5.1.11). Catalysed by penicillin G amidase: PM3016_4577.
* Penicillin <=> Penicilloic acid. Penicillin + H2O <=> Penicilloic acid (R06363, EC 3.5.2.6). Catalysed by beta-lactamase class A: PM3016_2669.
* Fe-coproporphyrin III <=> Coproporphyrin III. Fe-coproporphyrin III + 2 H+ <=> Coproporphyrin III + Fe2+ (R11329, EC 4.99.1.9). Catalysed by protoporphyrin/coproporphyrin ferrochelatase: PM3016_6077.
* Aminofructose 6-phosphate <=> Iminoerythrose 4-phosphate. Aminofructose 6-phosphate + D-Ribose 5-phosphate <=> Iminoerythrose 4-phosphate + Sedoheptulose 7-phosphate (R06590, EC 2.2.1.1). Catalysed by transketolase: PM3016_2230, PM3016_2231, PM3016_3347, PM3016_3348, PM3016_4191, PM3016_4192, PM3016_4335, PM3016_4336, PM3016_5684, PM3016_579.
* 4,4'-Diaponeurosporene <=> 4,4'-Diaponeurosporenic acid. 4,4'-Diaponeurosporene + 3 Reduced acceptor + 3 Oxygen <=> 4,4'-Diaponeurosporenic acid + 3 Acceptor + 4 H2O (R07654). Catalysed by diapolycopene oxygenase: PM3016_3171.
* 4,4'-Diaponeurosporene <=> 4,4'-Diapolycopene. 4,4'-Diaponeurosporene + FAD <=> 4,4'-Diapolycopene + FADH2 (R09746, EC 1.3.8.2). Catalysed by 4,4'-diapophytoene desaturase: PM3016_3176.
* 4,4'-Diapolycopene <=> 4,4'-Diapolycopenedial. 4,4'-Diapolycopene + 4 Reduced acceptor + 4 Oxygen <=> 4,4'-Diapolycopenedial + 4 Acceptor + 6 H2O (R09671, EC 1.14.99.44). Catalysed by diapolycopene oxygenase: PM3016_3171.
* AMP <=> ADP. ATP + AMP <=> 2 ADP (R00127, EC 2.7.4.3). Catalysed by adenylate kinase: PM3016_7048.
* IMP <=> 1-(5'-Phosphoribosyl)-5-formamido-4-imidazolecarboxamide. IMP + H2O <=> 1-(5'-Phosphoribosyl)-5-formamido-4-imidazolecarboxamide (R01127, EC 3.5.4.10). Catalysed by phosphoribosylaminoimidazolecarboxamide formyltransferase / IMP cyclohydrolase: PM3016_6879; IMP cyclohydrolase: PM3016_6878.
* Xanthosine 5'-phosphate <=> Xanthine. Xanthosine 5'-phosphate + Diphosphate <=> Xanthine + 5-Phospho-alpha-D-ribose 1-diphosphate (R02142, EC 2.4.2.22, 2.4.2.8). Catalysed by hypoxanthine phosphoribosyltransferase: PM3016_7123; xanthine phosphoribosyltransferase: PM3016_1968, PM3016_6480, PM3016_7430.
* Xanthosine 5'-phosphate <=> Xanthosine. Xanthosine 5'-phosphate + H2O <=> Xanthosine + Orthophosphate (R02719, EC 3.1.3.5). Catalysed by 2',3'-cyclic-nucleotide 2'-phosphodiesterase / 3'-nucleotidase / 5'-nucleotidase: PM3016_5940; 5'-nucleotidase / UDP-sugar diphosphatase: PM3016_6937.
* Xanthosine <=> Xanthine. Xanthosine + Orthophosphate <=> Xanthine + alpha-D-Ribose 1-phosphate (R02297, EC 2.4.2.1). Catalysed by purine-nucleoside phosphorylase: PM3016_2950, PM3016_2951; purine/pyrimidine-nucleoside phosphorylase: PM3016_580.
* L-Asparagine <=> L-Aspartate. ATP + L-Aspartate + Ammonia <=> AMP + Diphosphate + L-Asparagine (R00483, EC 6.3.1.1). Catalysed by aspartate--ammonia ligase: PM3016_1362.
* L-Asparagine <=> L-Aspartate. L-Asparagine + H2O <=> L-Aspartate + Ammonia (R00485, EC 3.5.1.1). Catalysed by L-asparaginase: PM3016_1520, PM3016_5047.
* Sulfate <=> Adenylyl sulfate. ATP + Sulfate <=> Diphosphate + Adenylyl sulfate (R00529, EC 2.7.7.4). Catalysed by sulfate adenylyltransferase: PM3016_7035.
* L-Asparagine <=> L-Aspartate. ATP + L-Aspartate + L-Glutamine + H2O <=> AMP + Diphosphate + L-Asparagine + L-Glutamate (R00578, EC 6.3.5.4). Catalysed by asparagine synthase (glutamine-hydrolysing): PM3016_1113, PM3016_6102, PM3016_843.
* (S)-Lactate <=> Pyruvate. (S)-Lactate + NAD+ <=> Pyruvate + NADH + H+ (R00703, EC 1.1.1.27). Catalysed by L-lactate dehydrogenase: PM3016_1075, PM3016_4643.
* Ethanol <=> Acetaldehyde. Ethanol + NADP+ <=> Acetaldehyde + NADPH + H+ (R00746, EC 1.1.1.2). Catalysed by alcohol dehydrogenase (NADP+): PM3016_3369, PM3016_3973.
* Ethanol <=> Acetaldehyde. Ethanol + NAD+ <=> Acetaldehyde + NADH + H+ (R00754, EC 1.1.1.1). Catalysed by S-(hydroxymethyl)glutathione dehydrogenase / alcohol dehydrogenase: PM3016_4802, PM3016_4961, PM3016_718; acetaldehyde dehydrogenase / alcohol dehydrogenase: PM3016_1744.
* 5-Phosphoribosylamine <=> 5-Phospho-alpha-D-ribose 1-diphosphate. 5-Phosphoribosylamine + Diphosphate + L-Glutamate <=> L-Glutamine + 5-Phospho-alpha-D-ribose 1-diphosphate + H2O (R01072, EC 2.4.2.14). Catalysed by amidophosphoribosyltransferase: PM3016_6882.
* L-Leucine <=> 4-Methyl-2-oxopentanoate. L-Leucine + H2O + NAD+ <=> 4-Methyl-2-oxopentanoate + Ammonia + NADH + H+ (R01088, EC 1.4.1.9). Catalysed by leucine dehydrogenase: PM3016_5007.
* L-Leucine <=> 4-Methyl-2-oxopentanoate. L-Leucine + 2-Oxoglutarate <=> 4-Methyl-2-oxopentanoate + L-Glutamate (R01090, EC 2.6.1.42). Catalysed by branched-chain amino acid aminotransferase: PM3016_2754.
* alpha-D-Glucose <=> beta-D-Glucose (R01602, EC 5.1.3.3). Catalysed by aldose 1-epimerase: PM3016_1048, PM3016_2778, PM3016_3854.
* beta-D-Glucose <=> beta-D-Glucose 6-phosphate. ATP + beta-D-Glucose <=> ADP + beta-D-Glucose 6-phosphate (R01600, EC 2.7.1.2). Catalysed by glucokinase: PM3016_1814, PM3016_188, PM3016_5834.
* Apo-[acyl-carrier protein] <=> Acyl-carrier protein. CoA + Apo-[acyl-carrier protein] <=> Adenosine 3',5'-bisphosphate + Acyl-carrier protein (R01625, EC 2.7.8.7). Catalysed by holo-[acyl-carrier protein] synthase: PM3016_466.
* alpha-D-Glucose <=> alpha-D-Glucose 6-phosphate. ATP + alpha-D-Glucose <=> ADP + alpha-D-Glucose 6-phosphate (R01786, EC 2.7.1.2). Catalysed by glucokinase: PM3016_1814, PM3016_188, PM3016_5834.
* N-Acetylornithine <=> N-Acetyl-L-glutamate 5-semialdehyde. N-Acetylornithine + 2-Oxoglutarate <=> N-Acetyl-L-glutamate 5-semialdehyde + L-Glutamate (R02283, EC 2.6.1.11). Catalysed by acetylornithine/N-succinyldiaminopimelate aminotransferase: PM3016_120.
* Bilirubin beta-diglucuronide <=> D-Urobilinogen. Bilirubin beta-diglucuronide + 2 H2O + 3 Reduced acceptor <=> D-Urobilinogen + 2 D-Glucuronate + 3 Acceptor (R04979, EC 3.2.1.31). Catalysed by beta-glucuronidase: PM3016_2029, PM3016_3523, PM3016_3661, PM3016_3701.
* Prunasin <=> Mandelonitrile. Prunasin + H2O <=> Mandelonitrile + D-Glucose (R02558, EC 3.2.1.21). Catalysed by beta-glucosidase: PM3016_1357, PM3016_1700, PM3016_1703, PM3016_2130, PM3016_3666, PM3016_4897; beta-glucosidase: PM3016_1059, PM3016_1241, PM3016_3568.
* N6-Acetyl-LL-2,6-diaminoheptanedioate <=> LL-2,6-Diaminoheptanedioate. N6-Acetyl-LL-2,6-diaminoheptanedioate + H2O <=> Acetate + LL-2,6-Diaminoheptanedioate (R02733, EC 3.5.1.47). Catalysed by N-acetyldiaminopimelate deacetylase: PM3016_5484.
* Prunasin <=> Amygdalin. Prunasin + D-Glucose <=> Amygdalin + H2O (R02985, EC 3.2.1.21). Catalysed by beta-glucosidase: PM3016_1357, PM3016_1700, PM3016_1703, PM3016_2130, PM3016_3666, PM3016_4897; beta-glucosidase: PM3016_1059, PM3016_1241, PM3016_3568.
* Links (S)-2-Methylbutanoyl-CoA and CoA. (S)-2-Methylbutanoyl-CoA + Enzyme N6-(dihydrolipoyl)lysine <=> CoA + [Dihydrolipoyllysine-residue (2-methylpropanoyl)transferase] S-(2-methylbutanoyl)dihydrolipoyllysine (R03174, EC 2.3.1.168). Catalysed by 2-oxoisovalerate dehydrogenase E2 component (dihydrolipoyl transacylase): PM3016_2940.
* 5-Phosphoribosylamine <=> 5'-Phosphoribosylglycinamide. ATP + 5-Phosphoribosylamine + Glycine <=> ADP + Orthophosphate + 5'-Phosphoribosylglycinamide (R04144, EC 6.3.4.13). Catalysed by phosphoribosylamine---glycine ligase: PM3016_6877.
* 5'-Phosphoribosylglycinamide <=> 5'-Phosphoribosyl-N-formylglycinamide. 10-Formyltetrahydrofolate + 5'-Phosphoribosylglycinamide <=> Tetrahydrofolate + 5'-Phosphoribosyl-N-formylglycinamide (R04325, EC 2.1.2.2). Catalysed by phosphoribosylglycinamide formyltransferase 1: PM3016_6880.
* 5'-Phosphoribosyl-N-formylglycinamide <=> 2-(Formamido)-N1-(5'-phosphoribosyl)acetamidine. ATP + 5'-Phosphoribosyl-N-formylglycinamide + L-Glutamine + H2O <=> ADP + Orthophosphate + 2-(Formamido)-N1-(5'-phosphoribosyl)acetamidine + L-Glutamate (R04463, EC 6.3.5.3). Catalysed by phosphoribosylformylglycinamidine synthase subunit PurS: PM3016_6885; phosphoribosylformylglycinamidine synthase subunit PurQ / glutaminase: PM3016_6884; phosphoribosylformylglycinamidine synthase subunit PurL: PM3016_6883.
* 2-(Formamido)-N1-(5'-phosphoribosyl)acetamidine <=> Aminoimidazole ribotide. ATP + 2-(Formamido)-N1-(5'-phosphoribosyl)acetamidine <=> ADP + Orthophosphate + Aminoimidazole ribotide (R04208, EC 6.3.3.1). Catalysed by phosphoribosylformylglycinamidine cyclo-ligase: PM3016_6881.
* 5-Carboxyamino-1-(5-phospho-D-ribosyl)imidazole <=> 1-(5-Phospho-D-ribosyl)-5-amino-4-imidazolecarboxylate (R07405, EC 5.4.99.18). Catalysed by 5-(carboxyamino)imidazole ribonucleotide mutase: PM3016_6890.
* 1-(5'-Phosphoribosyl)-5-amino-4-(N-succinocarboxamide)-imidazole <=> 1-(5'-Phosphoribosyl)-5-amino-4-imidazolecarboxamide. 1-(5'-Phosphoribosyl)-5-amino-4-(N-succinocarboxamide)-imidazole <=> Fumarate + 1-(5'-Phosphoribosyl)-5-amino-4-imidazolecarboxamide (R04559, EC 4.3.2.2). Catalysed by adenylosuccinate lyase: PM3016_6887.
* 1-(5'-Phosphoribosyl)-5-amino-4-imidazolecarboxamide <=> 1-(5'-Phosphoribosyl)-5-formamido-4-imidazolecarboxamide. 10-Formyltetrahydrofolate + 1-(5'-Phosphoribosyl)-5-amino-4-imidazolecarboxamide <=> Tetrahydrofolate + 1-(5'-Phosphoribosyl)-5-formamido-4-imidazolecarboxamide (R04560, EC 2.1.2.3). Catalysed by phosphoribosylaminoimidazolecarboxamide formyltransferase / IMP cyclohydrolase: PM3016_6879.
* 5'-Phosphoribosylglycinamide <=> 5'-Phosphoribosyl-N-formylglycinamide. Formate + ATP + 5'-Phosphoribosylglycinamide <=> ADP + Orthophosphate + 5'-Phosphoribosyl-N-formylglycinamide (R06974, EC 6.3.1.21). Catalysed by phosphoribosylglycinamide formyltransferase 2: PM3016_3215.
* 2-Octaprenyl-6-methoxy-1,4-benzoquinone <=> 2-Octaprenyl-3-methyl-6-methoxy-1,4-benzoquinone. 2-Octaprenyl-6-methoxy-1,4-benzoquinone + S-Adenosyl-L-methionine <=> 2-Octaprenyl-3-methyl-6-methoxy-1,4-benzoquinone + S-Adenosyl-L-homocysteine (R04990). Catalysed by demethylmenaquinone methyltransferase / 2-methoxy-6-polyprenyl-1,4-benzoquinol methylase: PM3016_3023.
* UDP-glucose <=> D-Glucose 1-phosphate. UTP + D-Glucose 1-phosphate <=> Diphosphate + UDP-glucose (R00289, EC 2.7.7.9). Catalysed by UTP--glucose-1-phosphate uridylyltransferase: PM3016_5262, PM3016_6352, PM3016_6363, PM3016_835.
* D-Fructose <=> D-Fructose 6-phosphate. ATP + D-Fructose <=> ADP + D-Fructose 6-phosphate (R00760, EC 2.7.1.4). Catalysed by fructokinase: PM3016_1772.
* Sucrose <=> D-Fructose. Sucrose + H2O <=> D-Fructose + D-Glucose (R00801, EC 3.2.1.20, 3.2.1.26). Catalysed by alpha-glucosidase: PM3016_2539, PM3016_3327; beta-fructofuranosidase: PM3016_1009, PM3016_2269.
* Links UDP-glucose and UDP-6-sulfoquinovose. UDP-glucose + Sulfite <=> UDP-6-sulfoquinovose + H2O (R05775, EC 3.13.1.1). Catalysed by UDP-sulfoquinovose synthase: PM3016_4016.
* (S)-3-Methyl-2-oxopentanoic acid + Enzyme N6-(lipoyl)lysine <=> [Dihydrolipoyllysine-residue (2-methylpropanoyl)transferase] S-(2-methylbutanoyl)dihydrolipoyllysine + CO2 (R04225, EC 1.2.4.4). Catalysed by 2-oxoisovalerate dehydrogenase E1 component subunit alpha: PM3016_2938; 2-oxoisovalerate dehydrogenase E1 component subunit beta: PM3016_2939.
* Enzyme N6-(dihydrolipoyl)lysine + NAD+ <=> Enzyme N6-(lipoyl)lysine + NADH + H+ (R07618, EC 1.8.1.4). Catalysed by dihydrolipoyl dehydrogenase: PM3016_2937, PM3016_5959.
* Sinigrin-6-phosphate + H2O <=> Allyl isothiocyanate + Sulfate + D-Glucose 6-phosphate (R13792, EC 3.2.1.86). Catalysed by 6-phospho-beta-glucosidase: PM3016_2794.

Other genes on the map
* PM3016_1649: PpdK [K01006; EC 2.7.9.1]
* PM3016_5204: PlsX [K03621; EC 2.3.1.274]
* PM3016_4338: N-acetyl-gamma-glutamyl-phosphate reductase [K05829; EC 1.2.1.103, 1.2.1.106]
* PM3016_6648: Petrobactin biosynthesis protein AsbA [K24108; EC 6.3.2.-]
* PM3016_6642: acyl carrier protein [K24111]

Modules complete in this genome
* Lysine biosynthesis, DAP aminotransferase pathway, aspartate => lysine (M00527)
* Valine/isoleucine biosynthesis, pyruvate => valine / 2-oxobutanoate => isoleucine (M00019)
* Cysteine biosynthesis, serine => cysteine (M00021)
* Shikimate pathway, phosphoenolpyruvate + erythrose-4P => chorismate (M00022)
* Riboflavin biosynthesis, plants and bacteria, GTP => riboflavin/FMN/FAD (M00125)
* C10-C20 isoprenoid biosynthesis, bacteria (M00364)
* Histidine biosynthesis, PRPP => histidine (M00026)
* Pantothenate biosynthesis, valine/L-aspartate => pantothenate (M00119)
* Threonine biosynthesis, aspartate => homoserine => threonine (M00018)
* Heme biosynthesis, plants and bacteria, glutamate => heme (M00121)
* Leucine biosynthesis, 2-oxoisovalerate => 2-oxoisocaproate (M00432)
* dTDP-L-Rha biosynthesis, Glc-1P => dTDP-L-Rha (M00793)
* Petrobactin biosynthesis, spermidine => petrobactin (M01060)
